AGORA2 Bacteroides nov ERR2221300: Vitamin B2 metabolism
Organism: Bacteroides nov ERR2221300
12 reactions and 11 genes.

reaction | equation | compartment | EC | gene rule | PMID
DB4PS: 3,4-Dihydroxy-2-butanone-4-phosphate synthase | D-ribulose 5-phosphate(2-) -> 3,4-dihydroxy-2-butanone 4-phosphate + Formate + proton | cytosol | 4.1.99.12 | ERR2221300.contigs.RAST.CDS.1516 and ERR2221300.contigs.RAST.CDS.1516 | -
RBFSa: riboflavin synthase | 4-(1-D-Ribitylamino)-5-aminouracil + 3,4-dihydroxy-2-butanone 4-phosphate -> 6,7-Dimethyl-8-(1-D-ribityl)lumazine + 2 Water + hydrogenphosphate | cytosol | 2.5.1.9 | ERR2221300.contigs.RAST.CDS.489 | -
RBFSb: riboflavin synthase | 2 6,7-Dimethyl-8-(1-D-ribityl)lumazine -> 4-(1-D-Ribitylamino)-5-aminouracil + Riboflavin | cytosol | 2.5.1.9 | ERR2221300.contigs.RAST.CDS.3897 | -
RBFK: Riboflavin Kinase | ATP + Riboflavin -> ADP + FMN + proton | cytosol | 2.7.1.26 | ERR2221300.contigs.RAST.CDS.678 and ERR2221300.contigs.RAST.CDS.678 | -
FMNAT: FMN Adenylyltransferase | ATP + FMN + proton -> Flavin adenine dinucleotide oxidized + Diphosphate | cytosol | 2.7.7.2 | ERR2221300.contigs.RAST.CDS.678 and ERR2221300.contigs.RAST.CDS.678 | -
FERO: Ferroxidase | 4 Fe2+ + 4 proton + O2 -> 4 Fe3+ + 2 Water | cytosol | 1.16.3.1 | ERR2221300.contigs.RAST.CDS.2358 | -
GTPCII: GTP cyclohydrolase II | GTP + 3 Water -> 2,5-Diamino-6-hydroxy-4-(5-phosphoribosylamino)-pyrimidine + Formate + 2 proton + Diphosphate | cytosol | 3.5.4.25 | ERR2221300.contigs.RAST.CDS.1516 | -
DHPPDA: diaminohydroxyphosphoribosylaminopyrimidine deaminase | 2,5-Diamino-6-hydroxy-4-(5-phosphoribosylamino)-pyrimidine + Water + proton -> 5-Amino-6-(5-phosphoribosylamino)uracil + Ammonium | cytosol | 3.5.4.26 | ERR2221300.contigs.RAST.CDS.723 and ERR2221300.contigs.RAST.CDS.723 | -
APRAUR: 5-amino-6-(5-phosphoribosylamino)uracil reductase | 5-Amino-6-(5-phosphoribosylamino)uracil + proton + Nicotinamide adenine dinucleotide phosphate - reduced -> 5-Amino-6-(5-phosphoribitylamino)uracil + Nicotinamide adenine dinucleotide phosphate | cytosol | 1.1.1.193 | ERR2221300.contigs.RAST.CDS.723 | -
PMDPHT: pyrimidine phosphatase | 5-Amino-6-(5-phosphoribitylamino)uracil + Water -> 4-(1-D-Ribitylamino)-5-aminouracil + hydrogenphosphate | cytosol | 3.1.3.- | - | -
GTPDPK: GTP diphosphokinase | ATP + GTP -> AMP + Guanosine 3-diphosphate 5-triphosphate + proton | cytosol | 2.7.6.5 | ERR2221300.contigs.RAST.CDS.2836 or ERR2221300.contigs.RAST.CDS.3310 | -
NTD5_a: 5-Nucleotidase (dTMP) | Water + NMN -> hydrogenphosphate + N-Ribosylnicotinamide | cytosol | 3.1.3.35, 3.1.3.5, 3.1.3.89 | ERR2221300.contigs.RAST.CDS.856 or ERR2221300.contigs.RAST.CDS.857 or ERR2221300.contigs.RAST.CDS.3698 | -

Genes: ERR2221300.contigs.RAST.CDS.723, ERR2221300.contigs.RAST.CDS.1516, ERR2221300.contigs.RAST.CDS.2358, ERR2221300.contigs.RAST.CDS.678, ERR2221300.contigs.RAST.CDS.2836, ERR2221300.contigs.RAST.CDS.3310, ERR2221300.contigs.RAST.CDS.856, ERR2221300.contigs.RAST.CDS.857, ERR2221300.contigs.RAST.CDS.3698, ERR2221300.contigs.RAST.CDS.489, ERR2221300.contigs.RAST.CDS.3897